Citrate cycle (TCA cycle) - Aureimonas sp. AU20
KEGG pathway aua00020
Organism: Aureimonas sp. AU20 (Prokaryotes > Bacteria > Alphaproteobacteria > Aureimonas)
Derived from the reference map by orthology, which does not show that the pathway is active here.
Class: Metabolism > Carbohydrate metabolism

[Citrate cycle (TCA cycle, Krebs cycle) (module M00009, complete in this genome)]
1) Acetyl-CoA + Oxaloacetate <=> Citrate. Citrate + CoA <=> Acetyl-CoA + H2O + Oxaloacetate (R00351, EC 2.3.3.1). Catalysed by citrate synthase: gltA (M673_11180).
2) Citrate <=> Isocitrate. Citrate <=> cis-Aconitate + H2O (R01325, EC 4.2.1.3). Catalysed by aconitate hydratase: M673_03070. Then: Isocitrate <=> cis-Aconitate + H2O (R01900, EC 4.2.1.3). Catalysed by aconitate hydratase: M673_03070. Alternatively: Citrate <=> Isocitrate (R01324, EC 4.2.1.3). Catalysed by aconitate hydratase: M673_03070.
3) Isocitrate => 2-Oxoglutarate. Isocitrate + NADP+ <=> Oxalosuccinate + NADPH + H+ (R01899, EC 1.1.1.42). Catalysed by isocitrate dehydrogenase: M673_10425. Then: Oxalosuccinate <=> 2-Oxoglutarate + CO2 (R00268, EC 1.1.1.42). Catalysed by isocitrate dehydrogenase: M673_10425. Alternatively: Isocitrate + NADP+ <=> 2-Oxoglutarate + CO2 + NADPH + H+ (R00267, EC 1.1.1.42). Catalysed by isocitrate dehydrogenase: M673_10425.
4) 2-Oxoglutarate + Enzyme N6-(lipoyl)lysine => [Dihydrolipoyllysine-residue succinyltransferase] S-succinyldihydrolipoyllysine. 2-Oxoglutarate + Thiamin diphosphate <=> 3-Carboxy-1-hydroxypropyl-ThPP + CO2 (R00621, EC 1.2.4.2). Catalysed by 2-oxoglutarate dehydrogenase E1 component: sucA (M673_02455). Then: 3-Carboxy-1-hydroxypropyl-ThPP + Enzyme N6-(lipoyl)lysine <=> [Dihydrolipoyllysine-residue succinyltransferase] S-succinyldihydrolipoyllysine + Thiamin diphosphate (R03316, EC 1.2.4.2). Catalysed by 2-oxoglutarate dehydrogenase E1 component: sucA. Alternatively: 2-Oxoglutarate + Enzyme N6-(lipoyl)lysine <=> [Dihydrolipoyllysine-residue succinyltransferase] S-succinyldihydrolipoyllysine + CO2 (R01700, EC 1.2.4.2). Catalysed by 2-oxoglutarate dehydrogenase E1 component: sucA.
5) [Dihydrolipoyllysine-residue succinyltransferase] S-succinyldihydrolipoyllysine <=> Succinyl-CoA + Enzyme N6-(dihydrolipoyl)lysine. Succinyl-CoA + Enzyme N6-(dihydrolipoyl)lysine <=> CoA + [Dihydrolipoyllysine-residue succinyltransferase] S-succinyldihydrolipoyllysine (R02570, EC 2.3.1.61). Catalysed by 2-oxoglutarate dehydrogenase E2 component (dihydrolipoamide succinyltransferase): M673_02460.
6) Enzyme N6-(dihydrolipoyl)lysine <=> Enzyme N6-(lipoyl)lysine. Enzyme N6-(dihydrolipoyl)lysine + NAD+ <=> Enzyme N6-(lipoyl)lysine + NADH + H+ (R07618, EC 1.8.1.4). Catalysed by dihydrolipoyl dehydrogenase: M673_02475, M673_11275.
7) Succinyl-CoA <=> Succinate. ATP + Succinate + CoA <=> ADP + Orthophosphate + Succinyl-CoA (R00405, EC 6.2.1.5). Catalysed by succinyl-CoA synthetase alpha subunit: M673_02450; succinyl-CoA synthetase beta subunit: sucC (M673_02445).
8) Succinate <=> Fumarate. Quinone + Succinate <=> Hydroquinone + Fumarate (R02164, EC 1.3.5.1). Catalysed by succinate dehydrogenase flavoprotein subunit: M673_01425; succinate dehydrogenase iron-sulfur subunit: sdhB (M673_01410); succinate dehydrogenase cytochrome b subunit: M673_01435; succinate dehydrogenase membrane anchor subunit: M673_01430.
9) Fumarate <=> (S)-Malate. (S)-Malate <=> Fumarate + H2O (R01082, EC 4.2.1.2). Catalysed by fumarate hydratase, class I: M673_04155; fumarate hydratase, class II: fumC (M673_06485), M673_22645.
10) (S)-Malate => Oxaloacetate. (S)-Malate + NAD+ <=> Oxaloacetate + NADH + H+ (R00342, EC 1.1.1.37). Catalysed by malate dehydrogenase: M673_09125. Alternatively: (S)-Malate + Quinone <=> Oxaloacetate + Hydroquinone (R00361, EC 1.1.5.4). Catalysed by malate dehydrogenase (quinone): M673_18660.

[Pyruvate oxidation, pyruvate => acetyl-CoA (module M00307, complete in this genome)]
1) Pyruvate + Thiamin diphosphate => 2-(alpha-Hydroxyethyl)thiamine diphosphate. Pyruvate + Thiamin diphosphate <=> 2-(alpha-Hydroxyethyl)thiamine diphosphate + CO2 (R00014, EC 1.2.4.1). Catalysed by pyruvate dehydrogenase E1 component subunit alpha: M673_11255; pyruvate dehydrogenase E1 component subunit beta: M673_11260.
2) 2-(alpha-Hydroxyethyl)thiamine diphosphate + Enzyme N6-(lipoyl)lysine <=> [Dihydrolipoyllysine-residue acetyltransferase] S-acetyldihydrolipoyllysine + Thiamin diphosphate (R03270, EC 1.2.4.1). Catalysed by pyruvate dehydrogenase E1 component subunit alpha: M673_11255; pyruvate dehydrogenase E1 component subunit beta: M673_11260.
3) [Dihydrolipoyllysine-residue acetyltransferase] S-acetyldihydrolipoyllysine <=> Acetyl-CoA + Enzyme N6-(dihydrolipoyl)lysine. Acetyl-CoA + Enzyme N6-(dihydrolipoyl)lysine <=> CoA + [Dihydrolipoyllysine-residue acetyltransferase] S-acetyldihydrolipoyllysine (R02569, EC 2.3.1.12). Catalysed by pyruvate dehydrogenase E2 component (dihydrolipoyllysine-residue acetyltransferase): M673_11265.
  Alternative to steps 1-3: Pyruvate => Acetyl-CoA. Pyruvate + CoA + NAD+ <=> Acetyl-CoA + CO2 + NADH + H+ (R00209, EC 1.2.1.104). Catalysed by pyruvate dehydrogenase E1 component subunit alpha: M673_11255; pyruvate dehydrogenase E1 component subunit beta: M673_11260; dihydrolipoyl dehydrogenase: M673_02475, M673_11275; pyruvate dehydrogenase E2 component (dihydrolipoyllysine-residue acetyltransferase): M673_11265.
4) Enzyme N6-(dihydrolipoyl)lysine <=> Enzyme N6-(lipoyl)lysine. Reaction R07618 (M673_02475, M673_11275), as in step 6 of module M00009.

[Further reactions]
  Oxaloacetate => Phosphoenolpyruvate. ATP + Oxaloacetate <=> ADP + Phosphoenolpyruvate + CO2 (R00341, EC 4.1.1.49). Catalysed by phosphoenolpyruvate carboxykinase (ATP): M673_01205.
  Pyruvate => Oxaloacetate. ATP + Pyruvate + HCO3- <=> ADP + Orthophosphate + Oxaloacetate (R00344, EC 6.4.1.1). Catalysed by pyruvate carboxylase: M673_07490.

[Modules complete in this genome]
  Citrate cycle, first carbon oxidation, oxaloacetate => 2-oxoglutarate (M00010)
  Citrate cycle, second carbon oxidation, 2-oxoglutarate => oxaloacetate (M00011)
  Gluconeogenesis, oxaloacetate => fructose-6P (M00003)
  Citrate cycle (TCA cycle, Krebs cycle) (M00009)
  Pyruvate oxidation, pyruvate => acetyl-CoA (M00307)
